KBase model GCF_000014825.1: Carotenoid biosynthesis
Organism: Rhodopseudomonas palustris BisA53
3 reactions and 3 genes.
The model file names no subsystems; reactions are grouped by the subsystem or pathway that their identifiers have in BiGG, VMH, KEGG or MetaCyc, so a group may be only a fragment of its pathway.

reaction | equation | compartment | EC | gene rule | PMID
rxn01489_c0: Geranylgeranyl-diphosphate:geranylgeranyl-diphosphate geranylgeranyltransferase | 2 Geranylgeranyl diphosphate => PPi + H+ + Prephytoene diphosphate | cytosol | 2.5.1.32, 2.5.1.99 | RPE_RS06645 and RPE_RS14585 and RPE_RS09125 | -
rxn02945_c0: prephytoene diphosphate:geranylgeranyl-diphosphate geranylgeranyltransferase | Prephytoene diphosphate => PPi + H+ + 15-cis-Phytoene | cytosol | 2.5.1.32 | RPE_RS06645 and RPE_RS14585 and RPE_RS09125 | -
rxn05031_c0: prephytoene diphosphate:geranylgeranyl-diphosphate geranylgeranyltransferase | Prephytoene diphosphate => PPi + H+ + Phytoene | cytosol | 2.5.1.32 | RPE_RS09125 and RPE_RS14585 and RPE_RS06645 | -